One subsystem of 1196174.3 (emmamglass/PATHGENN), a genome-scale metabolic model of Listeria monocytogenes serotype 4b str. 02-6679: 4 reactions and 6 genes.
The model file names no subsystems; reactions are grouped by the subsystem or pathway that their identifiers have in BiGG, VMH, KEGG or MetaCyc, so a group may be only a fragment of its pathway.
The model names genes by KEGG entries, such as lmf:LMOf2365_2204. These are probably homologs, not this organism's own genes.

- Acetate + Lactoyl-CoA ⇌ Acetyl-CoA + L-Lactate in the cytosol. rxn03798 (EC 2.8.3.1), encoded by lmf:LMOf2365_2204.
- Acrylamide + H2O → Acrylate + NH3 in the cytosol. Acrylamidase (EC 3.5.1.4), encoded by lagg:B0E33_10030 or lmv:Y193_11535 or lmc:Lm4b_02570 or fbt:D770_25305.
- 3-Vinylcatechol + O2 → 2-Hydroxy-6-oxoocta-2,4,7-trienoate + H+ in the cytosol. rxn03704 (EC 1.13.11.2), encoded by lmf:LMOf2365_0677.
- 2-Hydroxyphenylacetate + NADH + O2 + H+ → Homogentisate + H2O + NAD in the cytosol. rxn03750 (EC 1.14.13.-), no gene assigned.

Subsystem: Styrene degradation